One subsystem of Model exported by TranSyT software (ecunha1996/transyt_paper), a genome-scale metabolic model of an organism or community that the file does not name: 3319 reactions and 151 genes (part 6 of 20).
The model file names no subsystems; reactions are grouped by the subsystem or pathway that their identifiers have in BiGG, VMH, KEGG or MetaCyc, so a group may be only a fragment of its pathway.

986. TO1016479
   9-cis-retinal [external] + H+ [external] => 9-cis-retinal [internal] + H+ [internal]
   Genes: OSTLU_49824

987. TR0008438
   Vanadate [internal] <=> Vanadate [external]
   Genes: OSTLU_28169 or OSTLU_48839 or OSTLU_119566 or OSTLU_33009 or OSTLU_7001 or OSTLU_31330

988. TO1008438
   Vanadate [external] + H+ [external] => H+ [internal] + Vanadate [internal]
   Genes: OSTLU_1343 or OSTLU_39202

989. TZ2900060
   2 Vanadate [internal] + H+ [external] <=> H+ [internal] + 2 Vanadate [external]
   Genes: OSTLU_34455

990. TO1108438
   Na [external] + Vanadate [external] => Na [internal] + Vanadate [internal]
   Genes: OSTLU_1343 or OSTLU_39202

991. TO0016443
   beta-D-Ribofuranose [external] => beta-D-Ribofuranose [internal]
   Genes: OSTLU_3240

992. TI0016443
   beta-D-Ribofuranose [internal] => beta-D-Ribofuranose [external]
   Genes: OSTLU_3240

993. TO3001716
   H2O [internal] + Balhimycin [external] + Adenosine 5'-triphosphate [internal] => Balhimycin [internal] + adenosine 5'-diphosphate [internal] + Phosphoric acid [internal]
   Genes: OSTLU_48483 or OSTLU_35503 or OSTLU_49993 or OSTLU_28662

994. TI3001048
   H2O [internal] + Balhimycin [internal] + Adenosine 5'-triphosphate [internal] => Balhimycin [external] + adenosine 5'-diphosphate [internal] + Phosphoric acid [internal]
   Genes: OSTLU_48483 or OSTLU_35503 or OSTLU_49993 or OSTLU_28662

995. TO3001715
   H2O [internal] + ethionamide [external] + Adenosine 5'-triphosphate [internal] => ethionamide [internal] + adenosine 5'-diphosphate [internal] + Phosphoric acid [internal]
   Genes: OSTLU_48483 or OSTLU_35503 or OSTLU_49993 or OSTLU_28662

996. TI3001047
   H2O [internal] + ethionamide [internal] + Adenosine 5'-triphosphate [internal] => ethionamide [external] + adenosine 5'-diphosphate [internal] + Phosphoric acid [internal]
   Genes: OSTLU_48483 or OSTLU_35503 or OSTLU_49993 or OSTLU_28662

997. TO3001714
   H2O [internal] + Adenosine 5'-triphosphate [internal] + 5-ribosylparomamine [external] => adenosine 5'-diphosphate [internal] + Phosphoric acid [internal] + 5-ribosylparomamine [internal]
   Genes: OSTLU_48483 or OSTLU_35503 or OSTLU_49993 or OSTLU_28662

998. TI3001046
   H2O [internal] + Adenosine 5'-triphosphate [internal] + 5-ribosylparomamine [internal] => adenosine 5'-diphosphate [internal] + Phosphoric acid [internal] + 5-ribosylparomamine [external]
   Genes: OSTLU_48483 or OSTLU_35503 or OSTLU_49993 or OSTLU_28662

999. TO3001713
   H2O [internal] + Premithramycinone [external] + Adenosine 5'-triphosphate [internal] => Premithramycinone [internal] + adenosine 5'-diphosphate [internal] + Phosphoric acid [internal]
   Genes: OSTLU_48483 or OSTLU_35503 or OSTLU_49993 or OSTLU_28662

1000. TI3001045
   H2O [internal] + Adenosine 5'-triphosphate [internal] + Premithramycinone [internal] => Premithramycinone [external] + adenosine 5'-diphosphate [internal] + Phosphoric acid [internal]
   Genes: OSTLU_48483 or OSTLU_35503 or OSTLU_49993 or OSTLU_28662

1001. TI3002135
   Indole-3-carboxylic acid [internal] + H2O [internal] + Adenosine 5'-triphosphate [internal] => adenosine 5'-diphosphate [internal] + Phosphoric acid [internal] + Indole-3-carboxylic acid [external]
   Genes: OSTLU_1441 or OSTLU_35308 or OSTLU_992 or OSTLU_38326 or OSTLU_36892

1002. TO3002285
   H2O [internal] + Adenosine 5'-triphosphate [internal] + Indole-3-carboxylic acid [external] => Indole-3-carboxylic acid [internal] + adenosine 5'-diphosphate [internal] + Phosphoric acid [internal]
   Genes: OSTLU_35308 or OSTLU_36892

1003. TO3001719
   H2O [internal] + Adenosine 5'-triphosphate [internal] + Clindamycin [external] => adenosine 5'-diphosphate [internal] + Phosphoric acid [internal] + Clindamycin [internal]
   Genes: OSTLU_48483 or OSTLU_35503 or OSTLU_49993 or OSTLU_28662

1004. TI3001051
   H2O [internal] + Adenosine 5'-triphosphate [internal] + Clindamycin [internal] => Clindamycin [external] + adenosine 5'-diphosphate [internal] + Phosphoric acid [internal]
   Genes: OSTLU_48483 or OSTLU_35503 or OSTLU_49993 or OSTLU_28662

1005. TR2020674
   cis-9,10-epoxystearic acid [internal] + H+ [external] <=> cis-9,10-epoxystearic acid [external] + H+ [internal]
   Genes: OSTLU_16269

1006. TO3000905
   H2O [internal] + cis-9,10-epoxystearic acid [external] + Adenosine 5'-triphosphate [internal] => cis-9,10-epoxystearic acid [internal] + adenosine 5'-diphosphate [internal] + Phosphoric acid [internal]
   Genes: OSTLU_48483 or OSTLU_43996 or OSTLU_10028 or OSTLU_49993

1007. TI3000549
   H2O [internal] + cis-9,10-epoxystearic acid [internal] + Adenosine 5'-triphosphate [internal] => cis-9,10-epoxystearic acid [external] + adenosine 5'-diphosphate [internal] + Phosphoric acid [internal]
   Genes: OSTLU_48483 or OSTLU_43996 or OSTLU_10028 or OSTLU_49993

1008. TO3001718
   H2O [internal] + Adenosine 5'-triphosphate [internal] + 1,3,6-Trihydroxy-8-methyl-9H-xanthen-9-one [external] => adenosine 5'-diphosphate [internal] + Phosphoric acid [internal] + 1,3,6-Trihydroxy-8-methyl-9H-xanthen-9-one [internal]
   Genes: OSTLU_48483 or OSTLU_35503 or OSTLU_49993 or OSTLU_28662

1009. TI3001050
   H2O [internal] + Adenosine 5'-triphosphate [internal] + 1,3,6-Trihydroxy-8-methyl-9H-xanthen-9-one [internal] => adenosine 5'-diphosphate [internal] + Phosphoric acid [internal] + 1,3,6-Trihydroxy-8-methyl-9H-xanthen-9-one [external]
   Genes: OSTLU_48483 or OSTLU_35503 or OSTLU_49993 or OSTLU_28662

1010. TI3002130
   H2O [internal] + Adenosine 5'-triphosphate [internal] + ficusin [internal] => ficusin [external] + adenosine 5'-diphosphate [internal] + Phosphoric acid [internal]
   Genes: OSTLU_1441 or OSTLU_35308 or OSTLU_992 or OSTLU_38326 or OSTLU_36892

1011. TO3002280
   H2O [internal] + Adenosine 5'-triphosphate [internal] + ficusin [external] => adenosine 5'-diphosphate [internal] + ficusin [internal] + Phosphoric acid [internal]
   Genes: OSTLU_35308 or OSTLU_36892

1012. TO3001717
   H2O [internal] + jadomycin b [external] + Adenosine 5'-triphosphate [internal] => jadomycin b [internal] + adenosine 5'-diphosphate [internal] + Phosphoric acid [internal]
   Genes: OSTLU_48483 or OSTLU_35503 or OSTLU_49993 or OSTLU_28662

1013. TI3001049
   H2O [internal] + Adenosine 5'-triphosphate [internal] + jadomycin b [internal] => jadomycin b [external] + adenosine 5'-diphosphate [internal] + Phosphoric acid [internal]
   Genes: OSTLU_48483 or OSTLU_35503 or OSTLU_49993 or OSTLU_28662

1014. TZ3100002
   H2O [internal] + K+ [internal] + Adenosine 5'-triphosphate [internal] + H+ [external] => K+ [external] + H+ [internal] + adenosine 5'-diphosphate [internal] + Phosphoric acid [internal]
   Genes: OSTLU_48492 or OSTLU_29095 or OSTLU_14777

1015. TO3001712
   H2O [internal] + Adenosine 5'-triphosphate [internal] + 1-azetidineacetic acid [external] => 1-azetidineacetic acid [internal] + adenosine 5'-diphosphate [internal] + Phosphoric acid [internal]
   Genes: OSTLU_48483 or OSTLU_35503 or OSTLU_49993 or OSTLU_28662

1016. TI3001044
   H2O [internal] + Adenosine 5'-triphosphate [internal] + 1-azetidineacetic acid [internal] => adenosine 5'-diphosphate [internal] + Phosphoric acid [internal] + 1-azetidineacetic acid [external]
   Genes: OSTLU_48483 or OSTLU_35503 or OSTLU_49993 or OSTLU_28662

1017. TO3001711
   H2O [internal] + Adenosine 5'-triphosphate [internal] + cefaloridine [external] => cefaloridine [internal] + adenosine 5'-diphosphate [internal] + Phosphoric acid [internal]
   Genes: OSTLU_48483 or OSTLU_35503 or OSTLU_49993 or OSTLU_28662

1018. TI3001043
   H2O [internal] + Adenosine 5'-triphosphate [internal] + cefaloridine [internal] => cefaloridine [external] + adenosine 5'-diphosphate [internal] + Phosphoric acid [internal]
   Genes: OSTLU_48483 or OSTLU_35503 or OSTLU_49993 or OSTLU_28662

1019. TO3001710
   H2O [internal] + Adenosine 5'-triphosphate [internal] + 6'''-Deamino-6'''-hydroxyneomycin C [external] => adenosine 5'-diphosphate [internal] + 6'''-Deamino-6'''-hydroxyneomycin C [internal] + Phosphoric acid [internal]
   Genes: OSTLU_48483 or OSTLU_35503 or OSTLU_49993 or OSTLU_28662

1020. TI3001042
   H2O [internal] + Adenosine 5'-triphosphate [internal] + 6'''-Deamino-6'''-hydroxyneomycin C [internal] => 6'''-Deamino-6'''-hydroxyneomycin C [external] + adenosine 5'-diphosphate [internal] + Phosphoric acid [internal]
   Genes: OSTLU_48483 or OSTLU_35503 or OSTLU_49993 or OSTLU_28662

1021. TO3001705
   H2O [internal] + griseophenone c [external] + Adenosine 5'-triphosphate [internal] => adenosine 5'-diphosphate [internal] + griseophenone c [internal] + Phosphoric acid [internal]
   Genes: OSTLU_48483 or OSTLU_35503 or OSTLU_49993 or OSTLU_28662

1022. TI3001037
   H2O [internal] + Adenosine 5'-triphosphate [internal] + griseophenone c [internal] => griseophenone c [external] + adenosine 5'-diphosphate [internal] + Phosphoric acid [internal]
   Genes: OSTLU_48483 or OSTLU_35503 or OSTLU_49993 or OSTLU_28662

1023. TI3002122
   H2O [internal] + cycloheximide [internal] + Adenosine 5'-triphosphate [internal] => adenosine 5'-diphosphate [internal] + Phosphoric acid [internal] + cycloheximide [external]
   Genes: OSTLU_35308

1024. TO3001703
   H2O [internal] + Adenosine 5'-triphosphate [internal] + capreomycin [external] => capreomycin [internal] + adenosine 5'-diphosphate [internal] + Phosphoric acid [internal]
   Genes: OSTLU_48483 or OSTLU_35503 or OSTLU_50812 or OSTLU_49993 or OSTLU_28662

1025. TI3000262
   H2O [internal] + capreomycin [internal] + Adenosine 5'-triphosphate [internal] => adenosine 5'-diphosphate [internal] + Phosphoric acid [internal] + capreomycin [external]
   Genes: OSTLU_48483 or OSTLU_35503 or OSTLU_49993 or OSTLU_28662

1026. TO1111951
   Na [external] + capreomycin [external] => capreomycin [internal] + Na [internal]
   Genes: OSTLU_119678

1027. TO3001702
   H2O [internal] + Adenosine 5'-triphosphate [internal] + polymyxin b [external] => polymyxin b [internal] + adenosine 5'-diphosphate [internal] + Phosphoric acid [internal]
   Genes: OSTLU_48483 or OSTLU_35503 or OSTLU_49993 or OSTLU_28662

1028. TI3001035
   H2O [internal] + Adenosine 5'-triphosphate [internal] + polymyxin b [internal] => adenosine 5'-diphosphate [internal] + Phosphoric acid [internal] + polymyxin b [external]
   Genes: (OSTLU_50812 and OSTLU_13171) or OSTLU_48483 or OSTLU_35503 or OSTLU_49993 or OSTLU_28662

1029. TI3002124
   H2O [internal] + oryzalexin a [internal] + Adenosine 5'-triphosphate [internal] => adenosine 5'-diphosphate [internal] + oryzalexin a [external] + Phosphoric acid [internal]
   Genes: OSTLU_1441 or OSTLU_35308 or OSTLU_992 or OSTLU_38326 or OSTLU_36892

1030. TO3002273
   H2O [internal] + Adenosine 5'-triphosphate [internal] + oryzalexin a [external] => oryzalexin a [internal] + adenosine 5'-diphosphate [internal] + Phosphoric acid [internal]
   Genes: OSTLU_35308 or OSTLU_36892

1031. TO3001709
   H2O [internal] + streptothricin f acid [external] + Adenosine 5'-triphosphate [internal] => adenosine 5'-diphosphate [internal] + streptothricin f acid [internal] + Phosphoric acid [internal]
   Genes: OSTLU_48483 or OSTLU_35503 or OSTLU_49993 or OSTLU_28662

1032. TI3001041
   H2O [internal] + Adenosine 5'-triphosphate [internal] + streptothricin f acid [internal] => streptothricin f acid [external] + adenosine 5'-diphosphate [internal] + Phosphoric acid [internal]
   Genes: OSTLU_48483 or OSTLU_35503 or OSTLU_49993 or OSTLU_28662

1033. TO3001708
   H2O [internal] + (1r,2s)-epoxypropylphosphonate [external] + Adenosine 5'-triphosphate [internal] => adenosine 5'-diphosphate [internal] + Phosphoric acid [internal] + (1r,2s)-epoxypropylphosphonate [internal]
   Genes: OSTLU_48483 or OSTLU_35503 or OSTLU_49993 or OSTLU_28662

1034. TI3001040
   H2O [internal] + Adenosine 5'-triphosphate [internal] + (1r,2s)-epoxypropylphosphonate [internal] => (1r,2s)-epoxypropylphosphonate [external] + adenosine 5'-diphosphate [internal] + Phosphoric acid [internal]
   Genes: OSTLU_48483 or OSTLU_35503 or OSTLU_49993 or OSTLU_28662

1035. TO3001707
   H2O [internal] + Premithramycin A1 [external] + Adenosine 5'-triphosphate [internal] => Premithramycin A1 [internal] + adenosine 5'-diphosphate [internal] + Phosphoric acid [internal]
   Genes: OSTLU_48483 or OSTLU_35503 or OSTLU_49993 or OSTLU_28662

1036. TI3001039
   H2O [internal] + Premithramycin A1 [internal] + Adenosine 5'-triphosphate [internal] => Premithramycin A1 [external] + adenosine 5'-diphosphate [internal] + Phosphoric acid [internal]
   Genes: OSTLU_48483 or OSTLU_35503 or OSTLU_49993 or OSTLU_28662

1037. TI0001307
   d-arabinol [internal] => d-arabinol [external]
   Genes: OSTLU_3240

1038. TO0001307
   d-arabinol [external] => d-arabinol [internal]
   Genes: OSTLU_3240

1039. TO0000099
   Hydrochloric acid [external] => Hydrochloric acid [internal]
   Genes: OSTLU_26149

1040. TZ2900007
   2 Hydrochloric acid [internal] + H+ [external] <=> H+ [internal] + 2 Hydrochloric acid [external]
   Genes: OSTLU_37468

1041. TZ2900012
   Hydrochloric acid [internal] + H+ [external] <=> H+ [internal] + Hydrochloric acid [external]
   Genes: OSTLU_16269 or OSTLU_14154

1042. TO1900004
   Hydrochloric acid [external] + H+ [external] => Hydrochloric acid [internal] + H+ [internal]
   Genes: OSTLU_1343 or OSTLU_39202

1043. TR0000099
   Hydrochloric acid [internal] <=> Hydrochloric acid [external]
   Genes: OSTLU_28169 or OSTLU_48839 or OSTLU_119566 or OSTLU_33009 or OSTLU_7001 or OSTLU_31330

1044. TO1900016
   Na [external] + Hydrochloric acid [external] => Na [internal] + Hydrochloric acid [internal]
   Genes: OSTLU_1343 or OSTLU_39202

1045. TO3001701
   H2O [internal] + gentamicin a2 [external] + Adenosine 5'-triphosphate [internal] => gentamicin a2 [internal] + adenosine 5'-diphosphate [internal] + Phosphoric acid [internal]
   Genes: OSTLU_48483 or OSTLU_35503 or OSTLU_49993 or OSTLU_28662

1046. TI3001034
   H2O [internal] + gentamicin a2 [internal] + Adenosine 5'-triphosphate [internal] => gentamicin a2 [external] + adenosine 5'-diphosphate [internal] + Phosphoric acid [internal]
   Genes: OSTLU_48483 or OSTLU_35503 or OSTLU_49993 or OSTLU_28662

1047. TI3002149
   H2O [internal] + Benzyl glucosinolate [internal] + Adenosine 5'-triphosphate [internal] => Benzyl glucosinolate [external] + adenosine 5'-diphosphate [internal] + Phosphoric acid [internal]
   Genes: OSTLU_1441 or OSTLU_35308

1048. TO3002239
   H2O [internal] + Adenosine 5'-triphosphate [internal] + Benzyl glucosinolate [external] => Benzyl glucosinolate [internal] + adenosine 5'-diphosphate [internal] + Phosphoric acid [internal]
   Genes: OSTLU_1441 or OSTLU_35308

1049. TI3002154
   H2O [internal] + Adenosine 5'-triphosphate [internal] + 3-butenylglucosinolate [internal] => 3-butenylglucosinolate [external] + adenosine 5'-diphosphate [internal] + Phosphoric acid [internal]
   Genes: OSTLU_1441 or OSTLU_35308

1050. TO3002244
   H2O [internal] + Adenosine 5'-triphosphate [internal] + 3-butenylglucosinolate [external] => adenosine 5'-diphosphate [internal] + Phosphoric acid [internal] + 3-butenylglucosinolate [internal]
   Genes: OSTLU_1441 or OSTLU_35308

1051. TI3002155
   H2O [internal] + progoitrin [internal] + Adenosine 5'-triphosphate [internal] => progoitrin [external] + adenosine 5'-diphosphate [internal] + Phosphoric acid [internal]
   Genes: OSTLU_1441 or OSTLU_35308

1052. TO3002245
   H2O [internal] + progoitrin [external] + Adenosine 5'-triphosphate [internal] => progoitrin [internal] + adenosine 5'-diphosphate [internal] + Phosphoric acid [internal]
   Genes: OSTLU_1441 or OSTLU_35308

1053. TI3002156
   H2O [internal] + Adenosine 5'-triphosphate [internal] + glucobrassicin [internal] => glucobrassicin [external] + adenosine 5'-diphosphate [internal] + Phosphoric acid [internal]
   Genes: OSTLU_1441 or OSTLU_35308

1054. TO3002246
   H2O [internal] + Adenosine 5'-triphosphate [internal] + glucobrassicin [external] => glucobrassicin [internal] + adenosine 5'-diphosphate [internal] + Phosphoric acid [internal]
   Genes: OSTLU_1441 or OSTLU_35308

1055. TO0001395
   l-erythrulose [external] => l-erythrulose [internal]
   Genes: OSTLU_3240

1056. TI0001395
   l-erythrulose [internal] => l-erythrulose [external]
   Genes: OSTLU_3240

1057. TI3002157
   H2O [internal] + 8-Methylsulfinyloctyl glucosinolate [internal] + Adenosine 5'-triphosphate [internal] => 8-Methylsulfinyloctyl glucosinolate [external] + adenosine 5'-diphosphate [internal] + Phosphoric acid [internal]
   Genes: OSTLU_1441 or OSTLU_35308

1058. TO3002247
   H2O [internal] + 8-Methylsulfinyloctyl glucosinolate [external] + Adenosine 5'-triphosphate [internal] => 8-Methylsulfinyloctyl glucosinolate [internal] + adenosine 5'-diphosphate [internal] + Phosphoric acid [internal]
   Genes: OSTLU_1441 or OSTLU_35308

1059. TI3002150
   H2O [internal] + Adenosine 5'-triphosphate [internal] + 4-Pentenyl glucosinolate [internal] => adenosine 5'-diphosphate [internal] + Phosphoric acid [internal] + 4-Pentenyl glucosinolate [external]
   Genes: OSTLU_1441 or OSTLU_35308

1060. TO3002240
   H2O [internal] + Adenosine 5'-triphosphate [internal] + 4-Pentenyl glucosinolate [external] => adenosine 5'-diphosphate [internal] + Phosphoric acid [internal] + 4-Pentenyl glucosinolate [internal]
   Genes: OSTLU_1441 or OSTLU_35308

1061. TI3002151
   H2O [internal] + Adenosine 5'-triphosphate [internal] + 7-Methylthioheptyl glucosinolate [internal] => adenosine 5'-diphosphate [internal] + 7-Methylthioheptyl glucosinolate [external] + Phosphoric acid [internal]
   Genes: OSTLU_1441 or OSTLU_35308

1062. TO3002241
   H2O [internal] + Adenosine 5'-triphosphate [internal] + 7-Methylthioheptyl glucosinolate [external] => adenosine 5'-diphosphate [internal] + Phosphoric acid [internal] + 7-Methylthioheptyl glucosinolate [internal]
   Genes: OSTLU_1441 or OSTLU_35308

1063. TI3002152
   H2O [internal] + Adenosine 5'-triphosphate [internal] + 4-methoxy-3-indolylmethyl glucosinolate [internal] => 4-methoxy-3-indolylmethyl glucosinolate [external] + adenosine 5'-diphosphate [internal] + Phosphoric acid [internal]
   Genes: OSTLU_1441 or OSTLU_35308

1064. TO3002242
   4-methoxy-3-indolylmethyl glucosinolate [external] + H2O [internal] + Adenosine 5'-triphosphate [internal] => adenosine 5'-diphosphate [internal] + Phosphoric acid [internal] + 4-methoxy-3-indolylmethyl glucosinolate [internal]
   Genes: OSTLU_1441 or OSTLU_35308

1065. TR0004099
   phosphite [internal] <=> phosphite [external]
   Genes: OSTLU_28169 or OSTLU_48839 or OSTLU_119566 or OSTLU_33009 or OSTLU_7001 or OSTLU_31330

1066. TO1004099
   phosphite [external] + H+ [external] => phosphite [internal] + H+ [internal]
   Genes: OSTLU_1343 or OSTLU_39202

1067. TZ2900052
   2 phosphite [internal] + H+ [external] <=> H+ [internal] + 2 phosphite [external]
   Genes: OSTLU_34455

1068. TO1104099
   Na [external] + phosphite [external] => Na [internal] + phosphite [internal]
   Genes: OSTLU_1343 or OSTLU_39202

1069. TI3002136
   H2O [internal] + Adenosine 5'-triphosphate [internal] + 3,5-dimethoxy-(1,1'-biphenyl)-4-ol [internal] => 3,5-dimethoxy-(1,1'-biphenyl)-4-ol [external] + adenosine 5'-diphosphate [internal] + Phosphoric acid [internal]
   Genes: OSTLU_1441 or OSTLU_35308 or OSTLU_992 or OSTLU_38326 or OSTLU_36892

1070. TO3002286
   H2O [internal] + 3,5-dimethoxy-(1,1'-biphenyl)-4-ol [external] + Adenosine 5'-triphosphate [internal] => 3,5-dimethoxy-(1,1'-biphenyl)-4-ol [internal] + adenosine 5'-diphosphate [internal] + Phosphoric acid [internal]
   Genes: OSTLU_35308 or OSTLU_36892

1071. TI3002137
   H2O [internal] + Adenosine 5'-triphosphate [internal] + kievitone [internal] => kievitone [external] + adenosine 5'-diphosphate [internal] + Phosphoric acid [internal]
   Genes: OSTLU_1441 or OSTLU_35308 or OSTLU_992 or OSTLU_38326 or OSTLU_36892

1072. TO3002287
   H2O [internal] + Adenosine 5'-triphosphate [internal] + kievitone [external] => kievitone [internal] + adenosine 5'-diphosphate [internal] + Phosphoric acid [internal]
   Genes: OSTLU_35308 or OSTLU_36892

1073. TO0000082
   D-arabino-Hexulose [external] => D-arabino-Hexulose [internal]
   Genes: OSTLU_3240

1074. TI0000082
   D-arabino-Hexulose [internal] => D-arabino-Hexulose [external]
   Genes: OSTLU_3240

1075. TI3002140
   H2O [internal] + indole-3-carbaldehyde [internal] + Adenosine 5'-triphosphate [internal] => indole-3-carbaldehyde [external] + adenosine 5'-diphosphate [internal] + Phosphoric acid [internal]
   Genes: OSTLU_1441 or OSTLU_35308 or OSTLU_992 or OSTLU_38326 or OSTLU_36892

1076. TO3002290
   H2O [internal] + indole-3-carbaldehyde [external] + Adenosine 5'-triphosphate [internal] => indole-3-carbaldehyde [internal] + adenosine 5'-diphosphate [internal] + Phosphoric acid [internal]
   Genes: OSTLU_35308 or OSTLU_36892

1077. TI3002142
   H2O [internal] + Adenosine 5'-triphosphate [internal] + (2S)-Sakuranetin [internal] => adenosine 5'-diphosphate [internal] + (2S)-Sakuranetin [external] + Phosphoric acid [internal]
   Genes: OSTLU_1441 or OSTLU_35308 or OSTLU_992 or OSTLU_38326 or OSTLU_36892

1078. TO3002292
   H2O [internal] + Adenosine 5'-triphosphate [internal] + (2S)-Sakuranetin [external] => (2S)-Sakuranetin [internal] + adenosine 5'-diphosphate [internal] + Phosphoric acid [internal]
   Genes: OSTLU_35308 or OSTLU_36892

1079. TO3002173
   H2O [internal] + Adenosine 5'-triphosphate [internal] + bilirubin [external] => bilirubin [internal] + adenosine 5'-diphosphate [internal] + Phosphoric acid [internal]
   Genes: OSTLU_50812 or OSTLU_13171 or OSTLU_28662

1080. TO3002172
   H2O [internal] + Adenosine 5'-triphosphate [internal] + uroporphyrinogen i [external] => uroporphyrinogen i [internal] + adenosine 5'-diphosphate [internal] + Phosphoric acid [internal]
   Genes: OSTLU_50812 or OSTLU_13171 or OSTLU_28662

1081. TO3002171
   H2O [internal] + (3z)-phytochromobilin [external] + Adenosine 5'-triphosphate [internal] => (3z)-phytochromobilin [internal] + adenosine 5'-diphosphate [internal] + Phosphoric acid [internal]
   Genes: OSTLU_50812 or OSTLU_13171 or OSTLU_28662

1082. TO3002177
   H2O [internal] + Adenosine 5'-triphosphate [internal] + docetaxel anhydrous [external] => docetaxel anhydrous [internal] + adenosine 5'-diphosphate [internal] + Phosphoric acid [internal]
   Genes: OSTLU_50812 or OSTLU_49993 or OSTLU_28662

1083. TI3002058
   H2O [internal] + Adenosine 5'-triphosphate [internal] + docetaxel anhydrous [internal] => adenosine 5'-diphosphate [internal] + Phosphoric acid [internal] + docetaxel anhydrous [external]
   Genes: OSTLU_50812 or OSTLU_49993 or OSTLU_28662

1084. TO3002176
   H2O [internal] + paclitaxel [external] + Adenosine 5'-triphosphate [internal] => paclitaxel [internal] + adenosine 5'-diphosphate [internal] + Phosphoric acid [internal]
   Genes: OSTLU_50812 or OSTLU_49993 or OSTLU_28662

1085. TI3002057
   paclitaxel [internal] + H2O [internal] + Adenosine 5'-triphosphate [internal] => paclitaxel [external] + adenosine 5'-diphosphate [internal] + Phosphoric acid [internal]
   Genes: OSTLU_50812 or OSTLU_49993 or OSTLU_28662

1086. TO3002175
   H2O [internal] + c-1027 chromophore [external] + Adenosine 5'-triphosphate [internal] => c-1027 chromophore [internal] + adenosine 5'-diphosphate [internal] + Phosphoric acid [internal]
   Genes: OSTLU_46540

1087. TI3001652
   H2O [internal] + c-1027 chromophore [internal] + Adenosine 5'-triphosphate [internal] => c-1027 chromophore [external] + adenosine 5'-diphosphate [internal] + Phosphoric acid [internal]
   Genes: OSTLU_46540

1088. TO3002174
   H2O [internal] + Erythronolide B [external] + Adenosine 5'-triphosphate [internal] => Erythronolide B [internal] + adenosine 5'-diphosphate [internal] + Phosphoric acid [internal]
   Genes: OSTLU_46540

1089. TI3001651
   H2O [internal] + Erythronolide B [internal] + Adenosine 5'-triphosphate [internal] => Erythronolide B [external] + adenosine 5'-diphosphate [internal] + Phosphoric acid [internal]
   Genes: OSTLU_46540

1090. TR2002800
   (9Z)-(13S)-12,13-Epoxyoctadeca-9,11-dienoic acid [internal] + H+ [external] <=> (9Z)-(13S)-12,13-Epoxyoctadeca-9,11-dienoic acid [external] + H+ [internal]
   Genes: OSTLU_16269

1091. TO3001004
   H2O [internal] + (9Z)-(13S)-12,13-Epoxyoctadeca-9,11-dienoic acid [external] + Adenosine 5'-triphosphate [internal] => adenosine 5'-diphosphate [internal] + Phosphoric acid [internal] + (9Z)-(13S)-12,13-Epoxyoctadeca-9,11-dienoic acid [internal]
   Genes: OSTLU_48483 or OSTLU_43996 or OSTLU_10028 or OSTLU_49993

1092. TI3000645
   H2O [internal] + Adenosine 5'-triphosphate [internal] + (9Z)-(13S)-12,13-Epoxyoctadeca-9,11-dienoic acid [internal] => (9Z)-(13S)-12,13-Epoxyoctadeca-9,11-dienoic acid [external] + adenosine 5'-diphosphate [internal] + Phosphoric acid [internal]
   Genes: OSTLU_48483 or OSTLU_43996 or OSTLU_10028 or OSTLU_49993

1093. TR0000560
   tungsten [internal] <=> tungsten [external]
   Genes: OSTLU_28169 or OSTLU_48839 or OSTLU_119566 or OSTLU_7001 or OSTLU_31330

1094. TO1000560
   tungsten [external] + H+ [external] => H+ [internal] + tungsten [internal]
   Genes: OSTLU_27409

1095. TR2000560
   tungsten [internal] + H+ [external] <=> tungsten [external] + H+ [internal]
   Genes: OSTLU_51113 or OSTLU_43431

1096. TO0000560
   tungsten [external] => tungsten [internal]
   Genes: OSTLU_32638 or OSTLU_26149

1097. TI3002172
   H2O [internal] + Adenosine 5'-triphosphate [internal] + sinigrin [internal] => sinigrin [external] + adenosine 5'-diphosphate [internal] + Phosphoric acid [internal]
   Genes: OSTLU_1441 or OSTLU_35308

1098. TO3002262
   H2O [internal] + Adenosine 5'-triphosphate [internal] + sinigrin [external] => adenosine 5'-diphosphate [internal] + Phosphoric acid [internal] + sinigrin [internal]
   Genes: OSTLU_1441 or OSTLU_35308

1099. TI3002173
   H2O [internal] + 5-Methylthiopentyl glucosinolate [internal] + Adenosine 5'-triphosphate [internal] => adenosine 5'-diphosphate [internal] + Phosphoric acid [internal] + 5-Methylthiopentyl glucosinolate [external]
   Genes: OSTLU_1441 or OSTLU_35308

1100. TO3002263
   H2O [internal] + Adenosine 5'-triphosphate [internal] + 5-Methylthiopentyl glucosinolate [external] => 5-Methylthiopentyl glucosinolate [internal] + adenosine 5'-diphosphate [internal] + Phosphoric acid [internal]
   Genes: OSTLU_1441 or OSTLU_35308

1101. TI3002174
   H2O [internal] + 1-Methoxy-3-indolylmethyl glucosinolate [internal] + Adenosine 5'-triphosphate [internal] => 1-Methoxy-3-indolylmethyl glucosinolate [external] + adenosine 5'-diphosphate [internal] + Phosphoric acid [internal]
   Genes: OSTLU_1441 or OSTLU_35308

1102. TO3002264
   H2O [internal] + 1-Methoxy-3-indolylmethyl glucosinolate [external] + Adenosine 5'-triphosphate [internal] => 1-Methoxy-3-indolylmethyl glucosinolate [internal] + adenosine 5'-diphosphate [internal] + Phosphoric acid [internal]
   Genes: OSTLU_1441 or OSTLU_35308

1103. TI3002171
   H2O [internal] + Adenosine 5'-triphosphate [internal] + p-hydroxybenzyldesulphoglucosinolate [internal] => p-hydroxybenzyldesulphoglucosinolate [external] + adenosine 5'-diphosphate [internal] + Phosphoric acid [internal]
   Genes: OSTLU_1441 or OSTLU_35308

1104. TO3002261
   H2O [internal] + Adenosine 5'-triphosphate [internal] + p-hydroxybenzyldesulphoglucosinolate [external] => adenosine 5'-diphosphate [internal] + Phosphoric acid [internal] + p-hydroxybenzyldesulphoglucosinolate [internal]
   Genes: OSTLU_1441 or OSTLU_35308

1105. TO3002162
   H2O [internal] + Adenosine 5'-triphosphate [internal] + Protoporphyrin [external] => adenosine 5'-diphosphate [internal] + Protoporphyrin [internal] + Phosphoric acid [internal]
   Genes: OSTLU_50812 or OSTLU_13171 or OSTLU_28662

1106. TO3002161
   H2O [internal] + Adenosine 5'-triphosphate [internal] + D-Urobilinogen [external] => D-Urobilinogen [internal] + adenosine 5'-diphosphate [internal] + Phosphoric acid [internal]
   Genes: OSTLU_50812 or OSTLU_13171 or OSTLU_28662

1107. TO3002166
   H2O [internal] + Adenosine 5'-triphosphate [internal] + Heme A [external] => Heme A [internal] + adenosine 5'-diphosphate [internal] + Phosphoric acid [internal]
   Genes: OSTLU_50812 or OSTLU_13171 or OSTLU_28662

1108. TO3002165
   H2O [internal] + Adenosine 5'-triphosphate [internal] + red chlorophyll catabolite [external] => adenosine 5'-diphosphate [internal] + Phosphoric acid [internal] + red chlorophyll catabolite [internal]
   Genes: OSTLU_50812 or OSTLU_13171 or OSTLU_28662

1109. TO3002163
   H2O [internal] + Coproporphyrinogen I [external] + Adenosine 5'-triphosphate [internal] => adenosine 5'-diphosphate [internal] + Phosphoric acid [internal] + Coproporphyrinogen I [internal]
   Genes: OSTLU_50812 or OSTLU_13171 or OSTLU_28662

1110. TO3002168
   H2O [internal] + heme c [external] + Adenosine 5'-triphosphate [internal] => heme c [internal] + adenosine 5'-diphosphate [internal] + Phosphoric acid [internal]
   Genes: OSTLU_50812 or OSTLU_13171 or OSTLU_28662

1111. TO3002167
   H2O [internal] + protoporphyrinogen ix [external] + Adenosine 5'-triphosphate [internal] => protoporphyrinogen ix [internal] + adenosine 5'-diphosphate [internal] + Phosphoric acid [internal]
   Genes: OSTLU_50812 or OSTLU_13171 or OSTLU_28662

1112. TI3002158
   H2O [internal] + Adenosine 5'-triphosphate [internal] + 3-methylsulfinylpropyl glucosinolate [internal] => 3-methylsulfinylpropyl glucosinolate [external] + adenosine 5'-diphosphate [internal] + Phosphoric acid [internal]
   Genes: OSTLU_1441 or OSTLU_35308

1113. TO3002248
   H2O [internal] + 3-methylsulfinylpropyl glucosinolate [external] + Adenosine 5'-triphosphate [internal] => adenosine 5'-diphosphate [internal] + Phosphoric acid [internal] + 3-methylsulfinylpropyl glucosinolate [internal]
   Genes: OSTLU_1441 or OSTLU_35308

1114. TI3002159
   H2O [internal] + Adenosine 5'-triphosphate [internal] + 4-methylsulfinylbutyl glucosinolate [internal] => 4-methylsulfinylbutyl glucosinolate [external] + adenosine 5'-diphosphate [internal] + Phosphoric acid [internal]
   Genes: OSTLU_1441 or OSTLU_35308

1115. TO3002249
   H2O [internal] + 4-methylsulfinylbutyl glucosinolate [external] + Adenosine 5'-triphosphate [internal] => adenosine 5'-diphosphate [internal] + 4-methylsulfinylbutyl glucosinolate [internal] + Phosphoric acid [internal]
   Genes: OSTLU_1441 or OSTLU_35308

1116. TI3002165
   H2O [internal] + sinalbin [internal] + Adenosine 5'-triphosphate [internal] => sinalbin [external] + adenosine 5'-diphosphate [internal] + Phosphoric acid [internal]
   Genes: OSTLU_1441 or OSTLU_35308

1117. TO3002255
   H2O [internal] + sinalbin [external] + Adenosine 5'-triphosphate [internal] => sinalbin [internal] + adenosine 5'-diphosphate [internal] + Phosphoric acid [internal]
   Genes: OSTLU_1441 or OSTLU_35308

1118. TI3002166
   H2O [internal] + Adenosine 5'-triphosphate [internal] + Glucoiberverin [internal] => Glucoiberverin [external] + adenosine 5'-diphosphate [internal] + Phosphoric acid [internal]
   Genes: OSTLU_1441 or OSTLU_35308

1119. TO3002256
   H2O [internal] + Glucoiberverin [external] + Adenosine 5'-triphosphate [internal] => adenosine 5'-diphosphate [internal] + Phosphoric acid [internal] + Glucoiberverin [internal]
   Genes: OSTLU_1441 or OSTLU_35308

1120. TI3002167
   H2O [internal] + Adenosine 5'-triphosphate [internal] + 8-Methylthiooctyl glucosinolate [internal] => 8-Methylthiooctyl glucosinolate [external] + adenosine 5'-diphosphate [internal] + Phosphoric acid [internal]
   Genes: OSTLU_1441 or OSTLU_35308

1121. TO3002257
   H2O [internal] + Adenosine 5'-triphosphate [internal] + 8-Methylthiooctyl glucosinolate [external] => 8-Methylthiooctyl glucosinolate [internal] + adenosine 5'-diphosphate [internal] + Phosphoric acid [internal]
   Genes: OSTLU_1441 or OSTLU_35308

1122. TI3002168
   H2O [internal] + glucoalyssin [internal] + Adenosine 5'-triphosphate [internal] => adenosine 5'-diphosphate [internal] + Phosphoric acid [internal] + glucoalyssin [external]
   Genes: OSTLU_1441 or OSTLU_35308

1123. TO3002258
   H2O [internal] + Adenosine 5'-triphosphate [internal] + glucoalyssin [external] => glucoalyssin [internal] + adenosine 5'-diphosphate [internal] + Phosphoric acid [internal]
   Genes: OSTLU_1441 or OSTLU_35308

1124. TI3002161
   H2O [internal] + Adenosine 5'-triphosphate [internal] + 4-hydroxyglucobrassicin [internal] => 4-hydroxyglucobrassicin [external] + adenosine 5'-diphosphate [internal] + Phosphoric acid [internal]
   Genes: OSTLU_1441 or OSTLU_35308

1125. TO3002251
   H2O [internal] + 4-hydroxyglucobrassicin [external] + Adenosine 5'-triphosphate [internal] => adenosine 5'-diphosphate [internal] + Phosphoric acid [internal] + 4-hydroxyglucobrassicin [internal]
   Genes: OSTLU_1441 or OSTLU_35308

1126. TI3002162
   H2O [internal] + Adenosine 5'-triphosphate [internal] + Glucolesquerellin [internal] => adenosine 5'-diphosphate [internal] + Phosphoric acid [internal] + Glucolesquerellin [external]
   Genes: OSTLU_1441 or OSTLU_35308

1127. TO3002252
   H2O [internal] + Adenosine 5'-triphosphate [internal] + Glucolesquerellin [external] => adenosine 5'-diphosphate [internal] + Phosphoric acid [internal] + Glucolesquerellin [internal]
   Genes: OSTLU_1441 or OSTLU_35308

1128. TR0000552
   Fluoride [internal] <=> Fluoride [external]
   Genes: OSTLU_28169 or OSTLU_48839 or OSTLU_119566 or OSTLU_33009 or OSTLU_7001 or OSTLU_31330

1129. TO1000552
   Fluoride [external] + H+ [external] => H+ [internal] + Fluoride [internal]
   Genes: OSTLU_1343 or OSTLU_39202

1130. TZ2900047
   2 Fluoride [internal] + H+ [external] <=> 2 Fluoride [external] + H+ [internal]
   Genes: OSTLU_34455

1131. TO1100552
   Fluoride [external] + Na [external] => Na [internal] + Fluoride [internal]
   Genes: OSTLU_1343 or OSTLU_39202

1132. TR2000552
   Fluoride [internal] + H+ [external] <=> Fluoride [external] + H+ [internal]
   Genes: OSTLU_16269

1133. TI3002160
   H2O [internal] + Adenosine 5'-triphosphate [internal] + Glucoerucin [internal] => Glucoerucin [external] + adenosine 5'-diphosphate [internal] + Phosphoric acid [internal]
   Genes: OSTLU_1441 or OSTLU_35308

1134. TO3002250
   H2O [internal] + Glucoerucin [external] + Adenosine 5'-triphosphate [internal] => adenosine 5'-diphosphate [internal] + Phosphoric acid [internal] + Glucoerucin [internal]
   Genes: OSTLU_1441 or OSTLU_35308

1135. TO3002151
   H2O [internal] + magnesium protoporphyrin ix [external] + Adenosine 5'-triphosphate [internal] => magnesium protoporphyrin ix [internal] + adenosine 5'-diphosphate [internal] + Phosphoric acid [internal]
   Genes: OSTLU_50812 or OSTLU_13171 or OSTLU_28662

1136. TO3002150
   H2O [internal] + Adenosine 5'-triphosphate [internal] + uroporphyrinogen iii [external] => adenosine 5'-diphosphate [internal] + uroporphyrinogen iii [internal] + Phosphoric acid [internal]
   Genes: OSTLU_50812 or OSTLU_13171 or OSTLU_28662

1137. TO3002155
   H2O [internal] + uroporphyrin iii [external] + Adenosine 5'-triphosphate [internal] => adenosine 5'-diphosphate [internal] + Phosphoric acid [internal] + uroporphyrin iii [internal]
   Genes: OSTLU_50812 or OSTLU_13171 or OSTLU_28662

1138. TO3002154
   H2O [internal] + biliverdin ix alpha [external] + Adenosine 5'-triphosphate [internal] => adenosine 5'-diphosphate [internal] + Phosphoric acid [internal] + biliverdin ix alpha [internal]
   Genes: OSTLU_50812 or OSTLU_13171 or OSTLU_28662

1139. TO3002153
   H2O [internal] + Adenosine 5'-triphosphate [internal] + Uroporphyrin I [external] => adenosine 5'-diphosphate [internal] + Phosphoric acid [internal] + Uroporphyrin I [internal]
   Genes: OSTLU_50812 or OSTLU_13171 or OSTLU_28662

1140. TO3002159
   H2O [internal] + Adenosine 5'-triphosphate [internal] + magnesium-protoporphyrin ix 13-monomethyl ester [external] => magnesium-protoporphyrin ix 13-monomethyl ester [internal] + adenosine 5'-diphosphate [internal] + Phosphoric acid [internal]
   Genes: OSTLU_50812 or OSTLU_13171 or OSTLU_28662

1141. TO3002158
   H2O [internal] + D-Urobilin [external] + Adenosine 5'-triphosphate [internal] => D-Urobilin [internal] + adenosine 5'-diphosphate [internal] + Phosphoric acid [internal]
   Genes: OSTLU_50812 or OSTLU_13171 or OSTLU_28662

1142. TO3002156
   H2O [internal] + Hemin [external] + Adenosine 5'-triphosphate [internal] => Hemin [internal] + adenosine 5'-diphosphate [internal] + Phosphoric acid [internal]
   Genes: OSTLU_50812 or OSTLU_13171 or OSTLU_28662

1143. TR2002823
   1-acyl-2-linoleoyl-sn-glycero-3-phosphocholine [internal] + H+ [external] <=> 1-acyl-2-linoleoyl-sn-glycero-3-phosphocholine [external] + H+ [internal]
   Genes: OSTLU_16269

1144. TO3001040
   H2O [internal] + Adenosine 5'-triphosphate [internal] + 1-acyl-2-linoleoyl-sn-glycero-3-phosphocholine [external] => 1-acyl-2-linoleoyl-sn-glycero-3-phosphocholine [internal] + adenosine 5'-diphosphate [internal] + Phosphoric acid [internal]
   Genes: OSTLU_48483 or OSTLU_43996 or OSTLU_10028 or OSTLU_49993

1145. TI3000681
   H2O [internal] + 1-acyl-2-linoleoyl-sn-glycero-3-phosphocholine [internal] + Adenosine 5'-triphosphate [internal] => 1-acyl-2-linoleoyl-sn-glycero-3-phosphocholine [external] + adenosine 5'-diphosphate [internal] + Phosphoric acid [internal]
   Genes: (OSTLU_14894 and OSTLU_992) or OSTLU_48483 or OSTLU_43996 or OSTLU_10028 or OSTLU_38326 or OSTLU_49993

Subsystem: Transport